One subsystem of Bacteria_sp_5 (MetabioinfomicsLab/Sanguineti_2025_code), a genome-scale metabolic model of an organism or community that the file does not name: 14 reactions and 4 genes.

1. ATP:(R)-mevalonate 5-phosphotransferase, EC 2.7.1.36
   ATP + Mevalonic acid → H+ + ADP + 5-phosphomevalonate  (cytosol)
   Genes: mca_mca_bin_89263_contig_31231_673_1662

2. 1-Deoxy-D-xylulose-5-phosphate isomeroreductase, EC 1.1.1.267
   NADP + 2-C-methyl-D-erythritol4-phosphate ⇌ H+ + NADPH + 1-deoxy-D-xylulose5-phosphate  (cytosol)
   Genes: mca_mca_bin_89263_contig_26193_2585_1458

3. isopentenyl-diphosphate:NAD(P)+ oxidoreductase, EC 1.17.1.2, 1.17.7.4
   H+ + NADPH + 1-Hydroxy-2-methyl-2-butenyl 4-diphosphate → H2O + NADP + Isopentenyldiphosphate  (cytosol)
   Genes: mca_mca_bin_89263_contig_60832_1109_3

4. (2E,6E)-farnesyl-diphosphate:isopentenyl-diphosphate cistransferase (adding 8 isopentenyl units), EC 2.5.1.31
   7 Isopentenyldiphosphate + trans,trans,cis-Geranylgeranyl diphosphate → 7 PPi + 7 H+ + Bactoprenyl diphosphate  (cytosol)
   Genes: mca_mca_bin_89263_contig_145594_774_1481

5. ditrans,hexacis-nonaprenyl-diphosphate:isopentenyl-diphosphate, EC 2.5.1.31
   Isopentenyldiphosphate + ditrans,hexacis-Nonaprenyl diphosphate → PPi + 3 H+ + all trans Decaprenyl diphosphate  (cytosol)
   Genes: mca_mca_bin_89263_contig_145594_774_1481

6. Di-trans-poly-cis-decaprenylcistransferase, EC 2.5.1.31
   Isopentenyldiphosphate + all trans Decaprenyl diphosphate → PPi + H+ + Bactoprenyl diphosphate  (cytosol)
   Genes: mca_mca_bin_89263_contig_145594_774_1481

7. ditrans,pentacis-octaprenyl-diphosphate:isopentenyl-diphosphate, EC 2.5.1.31
   Isopentenyldiphosphate + ditrans,pentacis-Octaprenyl diphosphate → PPi + H+ + ditrans,hexacis-Nonaprenyl diphosphate  (cytosol)
   Genes: mca_mca_bin_89263_contig_145594_774_1481

8. ditrans,tetracis-heptaprenyl-diphosphate:isopentenyl-diphosphate, EC 2.5.1.31
   Isopentenyldiphosphate + ditrans,tetracis-Heptaprenyl diphosphate → PPi + H+ + ditrans,pentacis-Octaprenyl diphosphate  (cytosol)
   Genes: mca_mca_bin_89263_contig_145594_774_1481

9. ditrans,tricis-hexaprenyl-diphosphate:isopentenyl-diphosphate, EC 2.5.1.31
   Isopentenyldiphosphate + ditrans,tricis-Hexaprenyl diphosphate → PPi + H+ + ditrans,tetracis-Heptaprenyl diphosphate  (cytosol)
   Genes: mca_mca_bin_89263_contig_145594_774_1481

10. ditrans,dicis-pentaprenyl-diphosphate:isopentenyl-diphosphate, EC 2.5.1.31
   Isopentenyldiphosphate + ditrans,dicis-Pentaprenyl diphosphate → PPi + H+ + ditrans,tricis-Hexaprenyl diphosphate  (cytosol)
   Genes: mca_mca_bin_89263_contig_145594_774_1481

11. trans,trans,cis-geranylgeranyl-diphosphate:isopentenyl-diphosphate, EC 2.5.1.31
   H+ + Isopentenyldiphosphate + trans,trans,cis-Geranylgeranyl diphosphate → PPi + ditrans,dicis-Pentaprenyl diphosphate  (cytosol)
   Genes: mca_mca_bin_89263_contig_145594_774_1481

12. dimethyallyl diphosphate:NADP+ oxidoreductase, EC 1.17.1.2, 1.17.7.4
   H+ + NADPH + 1-Hydroxy-2-methyl-2-butenyl 4-diphosphate → H2O + NADP + DMAPP  (cytosol)
   Genes: mca_mca_bin_89263_contig_60832_1109_3

13. 1-hydroxy-2-methyl-2-(E)-butenyl 4-diphosphate reductase (dmpp), EC 1.17.1.2, 1.17.7.4
   H2O + NAD + DMAPP → H+ + NADH + 1-Hydroxy-2-methyl-2-butenyl 4-diphosphate  (cytosol)
   Genes: mca_mca_bin_89263_contig_60832_1109_3

14. isopentenyl-diphosphate:NAD+ oxidoreductase, EC 1.17.1.2, 1.17.7.4
   H+ + NADH + 1-Hydroxy-2-methyl-2-butenyl 4-diphosphate → H2O + NAD + Isopentenyldiphosphate  (cytosol)
   Genes: mca_mca_bin_89263_contig_60832_1109_3

Genes: mca_mca_bin_89263_contig_31231_673_1662, mca_mca_bin_89263_contig_26193_2585_1458, mca_mca_bin_89263_contig_60832_1109_3, mca_mca_bin_89263_contig_145594_774_1481

Subsystem: map00900